Propanoate metabolism in Amylolactobacillus amylophilus DSM 20533 = JCM 1125
Subsystem of Lactobacillus amylophilus DSM 20533 = JCM 1125 (Tjmoutinho/Lactobacillus), a genome-scale metabolic model of Amylolactobacillus amylophilus DSM 20533 = JCM 1125. It holds 4 reactions and 4 genes.
The model file names no subsystems; reactions are grouped by the subsystem or pathway that their identifiers have in BiGG, VMH, KEGG or MetaCyc, so a group may be only a fragment of its pathway.

reaction | equation | compartment | EC | gene rule | PMID
rxn00532_c: 3-oxopropanoate:NADP+ oxidoreductase (CoA-malonylating) | NADP + CoA + 3-Oxopropanoate <-> NADPH + H+ + Malonyl-CoA | cytosol | 1.2.1.-, 1.2.1.18, 1.2.1.75 | 1423721_._7_._peg_._745 | -
rxn00670_c: propanoyl-CoA:phosphate propanoyltransferase | Phosphate + Propionyl-CoA <-> CoA + Propionyl phosphate | cytosol | 2.3.1.-, 2.3.1.222, 2.3.1.8 | 1423721_._7_._peg_._1379 | -
rxn00985_c: ATP:propanoate phosphotransferase | ATP + Propionate <-> ADP + Propionyl phosphate | cytosol | 2.7.2.1, 2.7.2.15 | 1423721_._7_._peg_._1406 | -
rxn00741_c: 2-Hydroxybutyrate:NAD+ oxidoreductase | NAD + 2-Hydroxybutyrate <-> NADH + H+ + 2-Oxobutyrate | cytosol | 1.1.1.27 | 1423721_._7_._peg_._495 | -